One subsystem of AGORA2 Bacillus atrophaeus BACI051 E, a genome-scale metabolic model of Bacillus atrophaeus BACI051 E, version 2.01: 3 reactions and 6 genes.

- Geranyl diphosphate + Water <=> (3R)-Linalool + Diphosphate in the cytosol. geranyl-diphosphate diphosphate-lyase [(3R)-linalool-forming], encoded by BAC51E_RS02900 or mgsA.
- Water + Nicotinamide adenine dinucleotide + trans-Citral <=> Geranic acid + 2 proton + Nicotinamide adenine dinucleotide - reduced in the cytosol. geranial:NAD+ oxidoreductase, encoded by WP_003328886.1 or BAC51E_RS06540.
- 3-Hydroxy-5-methylhex-4-enoyl-CoA + Nicotinamide adenine dinucleotide <=> 5-Methyl-3-oxo-4-hexenoyl-CoA + proton + Nicotinamide adenine dinucleotide - reduced in the cytosol. 3-hydroxy-5-methylhex-4-enoyl-CoA:NAD+ oxidoreductase, encoded by BAC51E_RS18865 or WP_003327006.1.

Subsystem: Geraniol degradation